One subsystem of AGORA2 Capnocytophaga sp oral taxon 336 str F0502, a genome-scale metabolic model of Capnocytophaga sp oral taxon 336 str F0502, version 2.01: 11 reactions and 10 genes.

reaction | equation | compartment | EC | gene rule | PMID
adenylsuccinate lyase | N6-(1,2-Dicarboxyethyl)-AMP ⇌ AMP + Fumarate | cytosol | 4.3.2.2 | HMPREF1528_RS02975 | -
adenylosuccinate lyase | (S)-2-[5-Amino-1-(5-phospho-D-ribosyl)imidazole-4-carboxamido]succinate ⇌ 5-Amino-1-(5-Phospho-D-ribosyl)imidazole-4-carboxamide + Fumarate | cytosol | 4.3.2.2 | HMPREF1528_RS02975 | -
Phosphoribosylaminoimidazolecarboxamide Formyltransferase | 10-Formyltetrahydrofolate + 5-Amino-1-(5-Phospho-D-ribosyl)imidazole-4-carboxamide ⇌ 5-Formamido-1-(5-phospho-D-ribosyl)imidazole-4-carboxamide + 5,6,7,8-Tetrahydrofolate | cytosol | 2.1.2.3 | HMPREF1528_RS05275 and HMPREF1528_RS05275 | -
IMP Cyclohydrolase | H2O + IMP ⇌ 5-Formamido-1-(5-phospho-D-ribosyl)imidazole-4-carboxamide | cytosol | 2.1.2.3, 3.5.4.10 | HMPREF1528_RS05275 and HMPREF1528_RS05275 | -
Glutamine Phosphoribosyldiphosphate Amidotransferase | L-glutamine + H2O + 5-Phospho-alpha-D-ribose 1-diphosphate → L-glutamate + Diphosphate + 5-Phospho-beta-D-ribosylamine | cytosol | 2.4.2.14 | HMPREF1528_RS00625 | -
phosphoribosylglycinamide synthetase | ATP + Glycine + 5-Phospho-beta-D-ribosylamine → ADP + N1-(5-Phospho-D-ribosyl)glycinamide + H+ + phosphate | cytosol | 6.3.4.13 | HMPREF1528_RS01500 | -
phosphoribosylglycinamide formyltransferase, irreversible | 10-Formyltetrahydrofolate + N1-(5-Phospho-D-ribosyl)glycinamide → N2-Formyl-N1-(5-phospho-D-ribosyl)glycinamide + H+ + 5,6,7,8-Tetrahydrofolate | cytosol | 2.1.2.2 | HMPREF1528_RS00160 | -
Phosphoribosylformylglycinamidine Synthase | ATP + N2-Formyl-N1-(5-phospho-D-ribosyl)glycinamide + L-glutamine + H2O → ADP + 2-(Formamido)-N1-(5-phospho-D-ribosyl)acetamidine + L-glutamate + H+ + phosphate | cytosol | 6.3.5.3 | unknown gene and HMPREF1528_RS03155 and HMPREF1528_RS03155 | -
phosphoribosylaminoimidazole synthase | ATP + 2-(Formamido)-N1-(5-phospho-D-ribosyl)acetamidine → ADP + 5-amino-1-(5-phospho-D-ribosyl)imidazole + 2 H+ + phosphate | cytosol | 6.3.3.1 | HMPREF1528_RS05105 | -
Phosphoribosylaminoimidazole carboxylase | 5-amino-1-(5-phospho-D-ribosyl)imidazole + ATP + Bicarbonate → 5-amino-1-(5-phospho-D-ribosyl)imidazole-4-carboxylate + ADP + H+ + phosphate | cytosol | 4.1.1.21 | HMPREF1528_RS03515 and HMPREF1528_RS11560 | -
phosphoribosylaminoimidazolesuccinocarboxamide synthase | 5-amino-1-(5-phospho-D-ribosyl)imidazole-4-carboxylate + L-aspartate + ATP → (S)-2-[5-Amino-1-(5-phospho-D-ribosyl)imidazole-4-carboxamido]succinate + ADP + H+ + phosphate | cytosol | 6.3.2.6 | HMPREF1528_RS05420 | -

Genes: HMPREF1528_RS02975, HMPREF1528_RS05275, HMPREF1528_RS03515, HMPREF1528_RS11560, HMPREF1528_RS00160, HMPREF1528_RS00625, HMPREF1528_RS01500, HMPREF1528_RS05105, HMPREF1528_RS05420, HMPREF1528_RS03155

Subsystem: Purine synthesis